One subsystem of Brevundimonas-naejangsanensis (paromita98/RECONSTRUCTION-OF-GENOME-SCALE-METABOLIC-MODEL), a genome-scale metabolic model of Brevundimonas naejangsanensis: 3 reactions and 1 gene.

- S-Adenosyl-L-methionine + 8-Amino-7-oxononanoate <-> 7-8-Diaminononanoate + S-Adenosyl-4-methylthio-2-oxobutanoate in the cytosol. S-Adenosyl-L-methionine:8-amino-7-oxononanoate aminotransferase (EC 2.6.1.62), no gene assigned. KEGG R03231; MetaNetX MNXR95806.
- CO2 + ATP + 7-8-Diaminononanoate -> Phosphate + 3 H+ + ADP + Dethiobiotin in the cytosol. 7,8-Diaminononanoate:carbon-dioxide cyclo-ligase (EC 6.3.3.3), no gene assigned. KEGG R03182; MetaNetX MNXR97180.
- 2 S-Adenosyl-L-methionine + S + Dethiobiotin + 2 Reducedferredoxin -> 2 L-Methionine + BIOT + 2 Oxidizedferredoxin + 2 5'-Deoxyadenosine in the cytosol. Dethiobiotin:sulfur sulfurtransferase (EC 2.8.1.6), encoded by NZ_CP032707_1_803419_804408.

Subsystem: biotin biosynthesis from 8-amino-7-oxononanoate I